Pathway: Ascorbate and aldarate metabolism - Pseudomonas putida F1
KEGG pathway ppf00053
Organism: Pseudomonas putida F1 (Prokaryotes > Bacteria > other Gammaproteobacteria > Pseudomonas)
Genes are placed on KEGG's reference pathway by orthology. The organism may not use every step.
Class: Metabolism > Carbohydrate metabolism

Reactions
UDP-glucose => UDP-glucuronate. UDP-glucose + H2O + 2 NAD+ <=> UDP-glucuronate + 2 NADH + 2 H+ (R00286, EC 1.1.1.22). Catalysed by UDPglucose 6-dehydrogenase: Pput_2766.
D-Glucuronolactone <=> D-Glucarate. D-Glucuronolactone + NAD+ + 2 H2O <=> D-Glucarate + NADH + H+ (R02957, EC 1.2.1.3). Catalysed by aldehyde dehydrogenase (NAD+): Pput_2043.
D-Glucarate <=> 5-Dehydro-4-deoxy-D-glucarate. D-Glucarate <=> 5-Dehydro-4-deoxy-D-glucarate + H2O (R02752, EC 4.2.1.40). Catalysed by glucarate dehydratase: Pput_4631.
5-Dehydro-4-deoxy-D-glucarate <=> 2,5-Dioxopentanoate. 5-Dehydro-4-deoxy-D-glucarate <=> 2,5-Dioxopentanoate + H2O + CO2 (R02279, EC 4.2.1.41). Catalysed by 5-dehydro-4-deoxyglucarate dehydratase: Pput_3098.
2,5-Dioxopentanoate <=> 2-Oxoglutarate. 2,5-Dioxopentanoate + NADP+ + H2O <=> 2-Oxoglutarate + NADPH + H+ (R00264, EC 1.2.1.26, 1.2.1.3). Catalysed by aldehyde dehydrogenase (NAD+): Pput_2043; 2,5-dioxopentanoate dehydrogenase: Pput_3101, Pput_1283, Pput_3131.
D-Glucarate <=> 2-Dehydro-3-deoxy-D-glucarate. D-Glucarate <=> 2-Dehydro-3-deoxy-D-glucarate + H2O (R08056, EC 4.2.1.40). Catalysed by glucarate dehydratase: Pput_4631.
D-Galacturonate => D-Galactaro-1,5-lactone. D-Galacturonate + NAD+ <=> D-Galactaro-1,5-lactone + NADH + H+ (R10841, EC 1.1.1.203). Catalysed by uronate dehydrogenase: Pput_1875, Pput_1205.
D-Galactarate <=> 5-Dehydro-4-deoxy-D-glucarate. D-Galactarate <=> 5-Dehydro-4-deoxy-D-glucarate + H2O (R05608, EC 4.2.1.42). Catalysed by galactarate dehydratase: Pput_3100.
